Pathway: Fructose and mannose metabolism - Rhizobium sp. N1341
KEGG pathway rhn00051
Organism: Rhizobium sp. N1341 (Prokaryotes > Bacteria > Alphaproteobacteria > Rhizobium)
Projected from a reference pathway through KEGG orthologs, so not all of it need apply to this organism.
Class: Metabolism > Carbohydrate metabolism

[GDP-L-Fuc biosynthesis, GDP-Man => GDP-L-Fuc (module M01016, complete in this genome)]
1. GDP-mannose => GDP-4-dehydro-6-deoxy-D-mannose. GDP-mannose <=> GDP-4-dehydro-6-deoxy-D-mannose + H2O (R00888, EC 4.2.1.47). Catalysed by GDPmannose 4,6-dehydratase: noeL-1 (AMJ98_CH00806), noeL-2 (AMJ98_CH01390).
2. GDP-4-dehydro-6-deoxy-D-mannose => GDP-L-fucose. GDP-L-fucose + NADP+ <=> GDP-4-dehydro-6-deoxy-D-mannose + NADPH + H+ (R05692, EC 1.1.1.271). Catalysed by GDP-L-fucose synthase: AMJ98_CH00807.

[GDP-Man biosynthesis, Man => GDP-Man (module M01015, partly present)]
1. D-Mannose => D-Mannose 6-phosphate. Reaction R01326. No gene is listed for this step.
2. D-Mannose 6-phosphate <=> D-Mannose 1-phosphate (R01818, EC 5.4.2.8). Catalysed by phosphomannomutase: noeK (AMJ98_CH03445); mannose-1-phosphate guanylyltransferase / phosphomannomutase: AMJ98_PB00040.
3. D-Mannose 1-phosphate => GDP-mannose. GTP + D-Mannose 1-phosphate <=> Diphosphate + GDP-mannose (R00885, EC 2.7.7.13). Catalysed by mannose-1-phosphate guanylyltransferase: noeJ (AMJ98_CH03446); mannose-1-phosphate guanylyltransferase / phosphomannomutase: AMJ98_PB00040.

[Further reactions]
* D-Fructose => D-Fructose 6-phosphate. ATP + D-Fructose <=> ADP + D-Fructose 6-phosphate (R00760, EC 2.7.1.4). Catalysed by fructokinase: frk (AMJ98_CH00491).
* D-Fructose 6-phosphate <=> D-Fructose 1,6-bisphosphate. Diphosphate + D-Fructose 6-phosphate <=> Orthophosphate + D-Fructose 1,6-bisphosphate (R00764, EC 2.7.1.90). Catalysed by diphosphate-dependent phosphofructokinase: AMJ98_CH03029.
* D-Fructose 1,6-bisphosphate <=> D-Glyceraldehyde 3-phosphate. D-Fructose 1,6-bisphosphate <=> Glycerone phosphate + D-Glyceraldehyde 3-phosphate (R01068, EC 4.1.2.13). Catalysed by fructose-bisphosphate aldolase, class I: AMJ98_CH03722.
* D-Glyceraldehyde 3-phosphate <=> Glycerone phosphate (R01015, EC 5.3.1.1). Catalysed by triosephosphate isomerase (TIM): tpiA-1 (AMJ98_CH02238).
* D-Fructose 1-phosphate <=> Glycerone phosphate + D-Glyceraldehyde (R02568, EC 4.1.2.13). Catalysed by fructose-bisphosphate aldolase, class I: AMJ98_CH03722.
* D-Mannose => D-Mannose 6-phosphate. Protein N(pi)-phospho-L-histidine + D-Mannose <=> Protein histidine + D-Mannose 6-phosphate (R02630, EC 2.7.1.191). Catalysed by mannose PTS system EIIA component: AMJ98_CH00033.
* L-Rhamnose <=> L-Rhamnulose (R02437, EC 5.3.1.14). Catalysed by L-rhamnose isomerase / sugar isomerase: AMJ98_PD00304.
* 2,4-Diketo-3-deoxy-L-fuconate => (S)-Lactate. 2,4-Diketo-3-deoxy-L-fuconate + H2O <=> (S)-Lactate + Pyruvate (R10691, EC 3.7.1.26). Catalysed by 2,4-didehydro-3-deoxy-L-rhamnonate hydrolase: AMJ98_CH00016.
* D-Sorbitol <=> D-Fructose. D-Sorbitol + NAD+ <=> D-Fructose + NADH + H+ (R00875, EC 1.1.1.14, 1.1.1.-). Catalysed by L-iditol 2-dehydrogenase: AMJ98_PC00393; galactitol 2-dehydrogenase / sorbitol dehydrogenase: polS (AMJ98_PB00289).
* alpha-D-Glucose <=> D-Fructose (R00878, EC 5.3.1.5). Catalysed by xylose isomerase: xylA (AMJ98_CH03880).
* L-Fucose => L-Fucono-1,5-lactone. L-Fucose + NAD+ <=> L-Fucono-1,5-lactone + NADH + H+ (R08926, EC 1.1.1.122). Catalysed by D-threo-aldose 1-dehydrogenase: AMJ98_CH00509, AMJ98_PE00495.
* L-Fuconate => 2-Dehydro-3-deoxy-L-fuconate. L-Fuconate <=> 2-Dehydro-3-deoxy-L-fuconate + H2O (R03688, EC 4.2.1.68). Catalysed by L-fuconate dehydratase: AMJ98_PD00438.
* 2-Dehydro-3-deoxy-L-fuconate => 2,4-Diketo-3-deoxy-L-fuconate. 2-Dehydro-3-deoxy-L-fuconate + NAD+ <=> 2,4-Diketo-3-deoxy-L-fuconate + NADH + H+ (R10690, EC 1.1.1.434). Catalysed by 2-dehydro-3-deoxy-L-fuconate 4-dehydrogenase: AMJ98_PD00439.
* alpha-L-Fucopyranose <=> beta-L-Fucopyranose (R10764, EC 5.1.3.29). Catalysed by L-fucose mutarotase: fucU-1 (AMJ98_CH00480), fucU-2 (AMJ98_CH00508), fucU-3 (AMJ98_PB00160).
* Mannitol <=> D-Fructose. Mannitol + NAD+ <=> D-Fructose + NADH + H+ (R00868, EC 1.1.1.67). Catalysed by mannitol 2-dehydrogenase: mtlK (AMJ98_CH03914).
* D-Mannitol 1-phosphate <=> Mannitol. D-Mannitol 1-phosphate + H2O <=> Mannitol + Orthophosphate (R02167, EC 3.1.3.22). Catalysed by mannitol-1-/sugar-/sorbitol-6-phosphatase: AMJ98_CH01575, AMJ98_CH01828.

[Modules complete in this genome]
* GDP-L-Fuc biosynthesis, GDP-Man => GDP-L-Fuc (M01016)
